AGORA2 Enterococcus faecalis 7330259 5: Pyrimidine catabolism
Organism: Enterococcus faecalis 7330259 5
11 reactions and 11 genes.

1. Cytosine Deaminase (CSND), EC 3.5.4.1
   cytosine + Water + proton -> Ammonium + uracil  (cytosol)
   Genes: Q9Y_RS03605 or Q9Y_RS03600 or Q9Y_RS17175 or Q9Y_RS17230

2. Pyrimidine-Nucleoside Phosphorylase (Uracil) (PYNP2r), EC 2.4.2.2, 2.4.2.3
   hydrogenphosphate + Uridine <-> alpha-D-Ribose 1-phosphate + uracil  (cytosol)
   Genes: Q9Y_RS16035

3. pyrimidine nucleoside phosphorylase cytosine (PYNP1r), EC 2.4.2.2
   cytosine + alpha-D-Ribose 1-phosphate <-> Cytidine + hydrogenphosphate  (cytosol)
   Genes: Q9Y_RS16035

4. Cytidine Deaminase (CYTD), EC 3.5.4.5
   Cytidine + Water + proton -> Ammonium + Uridine  (cytosol)
   Genes: Q9Y_RS16025

5. DCMP Deaminase (DCMPDA), EC 3.5.4.12
   dCMP + Water + proton <-> dUMP + Ammonium  (cytosol)
   Genes: Q9Y_RS09245

6. Deoxycytidine Deaminase (DCYTD), EC 3.5.4.5
   Deoxycytidine + Water + proton -> Deoxyuridine + Ammonium  (cytosol)
   Genes: Q9Y_RS16025

7. NAD dependent dihydoorotic acid dehydrogenase (DHORDnad)
   (S)-dihydroorotate + Nicotinamide adenine dinucleotide -> proton + Nicotinamide adenine dinucleotide - reduced + Orotate  (cytosol)
   Genes: 1151202.3.583_11.peg or 1151202.3.584_10.peg

8. Dihydropyrimidinase (5, 6-Dihydrouracil) (DHPM1), EC 3.5.2.2
   5,6-dihydrouracil + Water -> N-carbamoyl-beta-alaninate + proton  (cytosol)
   Genes: Q9Y_RS09690

9. Dihydropyrimidinase (Dihydrothymine) (DHPM2), EC 3.5.2.2
   5,6-dihydrothymine + Water -> 3-Ureidoisobutyrate + proton  (cytosol)
   Genes: Q9Y_RS09690

10. DUTP Diphosphatase (DUTPDP), EC 3.6.1.-, 3.6.1.23, 3.6.1.9
   dUTP + Water -> dUMP + proton + Diphosphate  (cytosol)
   Genes: Q9Y_RS16405

11. 5-Methylcytosine aminohydrolase (MCSNAH1r), EC 3.5.4.1
   5-Methylcytosine + Water + proton -> Ammonium + Thymine  (cytosol)
   Genes: Q9Y_RS03600 or Q9Y_RS17230 or Q9Y_RS17175 or Q9Y_RS03605